One subsystem of Lu2019 - Genome scale metabolic model for Saccharomyces cerevisiae - yeastGEM8.5.0 (BioModels BIOMD0000001063), a genome-scale metabolic model of Saccharomyces cerevisiae: 8 reactions and 5 genes.
The model assigns no subsystems; reactions are grouped by the KEGG pathway of their KEGG reaction, so a group may be only a fragment of its pathway.

reaction | equation | compartment | EC | gene rule | PMID
inositol-1,4,5-triphosphate 6-kinase, nucleus | 1D-myo-inositol 1,4,5-trisphosphate + ATP → 1D-myo-inositol 1,4,5,6-tetrakisphosphate + ADP + H+ | nucleus | 2.7.1.151 | ARG82 | 11956213
inositol-1,4,5,6- tetrakisphosphate 3-kinase, nucleus | 1D-myo-inositol 1,4,5,6-tetrakisphosphate + ATP → ADP + H+ + myo-inositol 1,3,4,5,6-pentakisphosphate | nucleus | 2.7.1.151 | ARG82 | 11956213
inositol-1,3,4,5,6-pentakisphosphate 2-kinase | ATP + myo-inositol 1,3,4,5,6-pentakisphosphate → ADP + H+ + myo-inositol hexakisphosphate | nucleus | 2.7.1.158 | IPK1 | 10960485
inositol-1,4,5-trisphosphate 3-kinase, nucleus | 1D-myo-inositol 1,4,5-trisphosphate + ATP → 1D-myo-inositol 1,3,4,5-tetrakisphosphate + ADP + H+ | nucleus | 2.7.1.151 | ARG82 | 11956213
myo-inositol 1-phosphatase | 1D-myo-inositol 1-phosphate + H2O → myo-inositol + phosphate | cytoplasm | 3.1.3.25 | INM2 or INM1 | 10844654
triose-phosphate isomerase | dihydroxyacetone phosphate ⇌ glyceraldehyde 3-phosphate | cytoplasm | 5.3.1.1 | TPI1 | 6759603
3-Oxopropanoate:NAD+ oxidoreductase (decarboxylating, CoA-acetylating) | CoA + NAD + 3-oxopropanoate → acetyl-CoA + CO2 + NADH | cytoplasm | 1.2.1.-, 1.2.1.18, 1.2.1.27 | - | -
3-Oxopropanoate:NADP+ oxidoreductase (decarboxylating, CoA-acetylating) | CoA + NADP(+) + 3-oxopropanoate → acetyl-CoA + CO2 + NADPH | cytoplasm | 1.2.1.-, 1.2.1.18 | - | -

Subsystem: Inositol phosphate metabolism